Biotin metabolism in an organism or community that the file does not name
Subsystem of bin36.fa_assembly.RAST.mdl (vicru93/Community-scale-metabolic-modelling-in-AD), a genome-scale metabolic model of an organism or community that the file does not name. It holds 3 reactions and 3 genes.
The model file names no subsystems; reactions are grouped by the subsystem or pathway that their identifiers have in BiGG, VMH, KEGG or MetaCyc, so a group may be only a fragment of its pathway.

1. Biotin:CoA ligase (AMP-forming), EC 6.3.4.9, 6.2.1.11, 6.3.4.10, 6.3.4.11, 6.3.4.15
   ATP + BIOT → PPi + Biotinyl-5-AMP  (cytosol)
   Genes: bin36.fa_assembly.RAST.CDS.1590

2. Biotinyl-5'-AMP:apo-[carboxylase] ligase (AMP-forming), EC 6.3.4.9, 6.3.4.15, 6.3.4.10, 6.3.4.11
   Biotinyl-5-AMP + Apo-[carboxylase] ⇌ AMP + H+ + Holo-[carboxylase]  (cytosol)
   Genes: bin36.fa_assembly.RAST.CDS.1590

3. S-Adenosyl-L-methionine:8-amino-7-oxononanoate aminotransferase, EC 2.6.1.62
   S-Adenosyl-L-methionine + 8-Amino-7-oxononanoate ⇌ 7-8-Diaminononanoate + S-Adenosyl-4-methylthio-2-oxobutanoate  (cytosol)
   Genes: bin36.fa_assembly.RAST.CDS.1645 and bin36.fa_assembly.RAST.CDS.1645_mRNA

Genes: bin36.fa_assembly.RAST.CDS.1590, bin36.fa_assembly.RAST.CDS.1645, bin36.fa_assembly.RAST.CDS.1645_mRNA